Model Exported from COBRA Toolbox (emilpaulitz/PCM): Alanine, aspartate and glutamate metabolism
Organism: Arabidopsis thaliana
22 reactions and 55 genes.

reaction | equation | compartment | EC | gene rule | PMID
N6-(1,2-dicarboxyethyl)AMP AMP-lyase (fumarate-forming) | adenylo-succinate → Adenosine 5-monophosphate + Fumarate | chloroplast | 4.3.2.2 | - | -
2-(Nomega-L-arginino)succinate arginine-lyase (fumarate-forming) | N-(L-Arginino)succinate ⇌ L-Arginine + 2 H+, proton + Fumarate | chloroplast | 4.3.2.1 | LOC125190267 | -
L-glutamate:NAD+ oxidoreductase (transaminating) | Nicotinamide adenine dinucleotide - reduced + alpha-Ketoglutarate, 2-Oxoglutarate + Glutamine + H+, proton → Nicotinamide adenine dinucleotide + 2 Glutamate | chloroplast | 1.4.1.14 | lcl_NC_062967.1_prot_XP_047969628.1_6877 or lcl_NC_062967.1_prot_XP_047969897.1_1258 or lcl_NC_062967.1_prot_XP_047969898.1_1259 or lcl_NC_062967.1_prot_XP_047969899.1_1260 or lcl_NC_062967.1_prot_XP_047969900.1_1261 | -
L-alanine:2-oxoglutarate aminotransferase | alpha-Ketoglutarate, 2-Oxoglutarate + L-Alanine ⇌ Pyruvate + Glutamate | chloroplast | 2.6.1.2 | lcl_NC_062966.1_prot_XP_047957601.1_4508 or lcl_NC_062966.1_prot_XP_047957602.1_4509 or lcl_NC_062966.1_prot_XP_047957603.1_4510 or lcl_NC_062966.1_prot_XP_047957604.1_4511 or lcl_NC_062966.1_prot_XP_047960064.1_128 or lcl_NC_062966.1_prot_XP_047962943.1_6090 or lcl_NC_062969.1_prot_XP_047938256.1_4573 | -
Asp aminotransferase | Oxaloacetate + L-Alanine ⇌ Pyruvate + Aspartate | chloroplast | 2.6.1.12 | lcl_NC_062967.1_prot_XP_047973310.1_284 or lcl_NC_062969.1_prot_XP_047941463.1_6017 or lcl_NC_062970.1_prot_XP_047951881.1_3634 | -
L-Aspartate:2-oxoglutarate aminotransferase | alpha-Ketoglutarate, 2-Oxoglutarate + Aspartate ⇌ Glutamate + Oxaloacetate | chloroplast | 2.6.1.1 | LOC125213417 or LOC125215801 or lcl_NC_062967.1_prot_XP_047973310.1_284 | -
5-phosphoribosylamine:diphosphate phospho-alpha-D-ribosyltransferase (glutamate-amidating) | Diphosphate, Pyrophosphate + Glutamate + 5-phospho-beta-D-ribosylaminium ⇌ H2O, water + Glutamine + 5-Phosphoribosyl 1-pyrophosphate | chloroplast | 2.4.2.14 | LOC125186706 or LOC125211559 or lcl_NC_062967.1_prot_XP_047967371.1_5120 or lcl_NC_062969.1_prot_XP_047939092.1_1877 | -
L-glutamine amidohydrolase | H2O, water + Glutamine → Ammonia + Glutamate | chloroplast | 1.4.7.1, 2.6.1.85, 6.3.4.2, 6.3.5.5 | lcl_NC_062967.1_prot_XP_047969628.1_6877 or lcl_NC_062967.1_prot_XP_047969897.1_1258 or lcl_NC_062967.1_prot_XP_047969898.1_1259 or lcl_NC_062967.1_prot_XP_047969899.1_1260 or lcl_NC_062967.1_prot_XP_047969900.1_1261 or lcl_NC_062970.1_prot_XP_047951227.1_1432 | -
L-glutamate:NADP+ oxidoreductase (deaminating) | H2O, water + Nicotinamide adenine dinucleotide phosphate + Glutamate ⇌ Nicotinamide adenine dinucleotide phosphate - reduced + Ammonia + alpha-Ketoglutarate, 2-Oxoglutarate + H+, proton | chloroplast | 1.4.1.13, 1.4.1.3, 1.4.1.4 | P28998 | -
L-glutamate:NADP+ oxidoreductase (transaminating) | Nicotinamide adenine dinucleotide phosphate - reduced + alpha-Ketoglutarate, 2-Oxoglutarate + Glutamine + H+, proton → Nicotinamide adenine dinucleotide phosphate + 2 Glutamate | chloroplast | 1.4.1.13 | lcl_NC_062967.1_prot_XP_047969628.1_6877 or lcl_NC_062967.1_prot_XP_047969897.1_1258 or lcl_NC_062967.1_prot_XP_047969898.1_1259 or lcl_NC_062967.1_prot_XP_047969899.1_1260 or lcl_NC_062967.1_prot_XP_047969900.1_1261 | -
L-glutamate:NAD+ oxidoreductase (deaminating) | H2O, water + Nicotinamide adenine dinucleotide + Glutamate ⇌ Nicotinamide adenine dinucleotide - reduced + Ammonia + alpha-Ketoglutarate, 2-Oxoglutarate + H+, proton | chloroplast | 1.4.1.14, 1.4.1.2, 1.4.1.3 | GLT1 | -
4-aminobutanoate:2-oxoglutarate aminotransferase | alpha-Ketoglutarate, 2-Oxoglutarate + H+, proton + 4-Aminobutanoate ⇌ Glutamate + Succinate semialdehyde | chloroplast | 2.6.1.19 | Potri.016G018500 or Potri.006G020900 | -
L-glutamate 1-carboxy-lyase (4-aminobutanoate-forming) | Glutamate + H+, proton → CO2, carbon dioxide + 4-Aminobutanoate | chloroplast | 4.1.1.15 | Potri.T059300 or Potri.010G100500 or Potri.T059200 or Potri.008G141100 or Potri.004G075300 or Potri.004G075200 or Potri.012G039000 | -
carbon-dioxide:ammonia ligase (ADP-forming,carbamate-phosphorylating) | H2O, water + 2 Adenosine 5-triphosphate + CO2, carbon dioxide + Ammonia → 2 Adenosine 5-diphosphate + Orthophosphate + 3 H+, proton + Carbamoyl phosphate | chloroplast | 6.3.4.16 | CARB | -
carbamoyl-phosphate:L-aspartate carbamoyltransferase | Aspartate + Carbamoyl phosphate → Orthophosphate + H+, proton + N-Carbamoyl-L-aspartate | chloroplast | 2.1.3.2 | LOC125196118 or LOC125211656 or lcl_NC_062967.1_prot_XP_047967504.1_2452 or lcl_NC_062967.1_prot_XP_047967505.1_2453 or lcl_NC_062970.1_prot_XP_047950455.1_4167 | -
succinate-semialdehyde:NAD+ oxidoreductase | H2O, water + Nicotinamide adenine dinucleotide + Succinate semialdehyde → Nicotinamide adenine dinucleotide - reduced + H+, proton + Succinate | chloroplast | 1.2.1.16, 1.2.1.24 | Potri.016G102000 or Potri.010G174000 or Potri.008G081900 | -
L-Aspartic acid:oxygen oxidoreductase (deaminating) | H2O, water + O2, oxygen + Aspartate → Ammonia + Hydrogen peroxide + Oxaloacetate | chloroplast | 1.4.3.16 | LOC125208589 | -
L-aspartate:L-glutamine amido-ligase (AMP-forming) | H2O, water + Adenosine 5-triphosphate + Aspartate + Glutamine → Diphosphate, Pyrophosphate + Adenosine 5-monophosphate + Glutamate + H+, proton + L-Asparagine | chloroplast | 6.3.5.4 | - | -
L-asparagine amidohydrolase | H2O, water + L-Asparagine → Ammonia + Aspartate | chloroplast | 3.5.1.1, 3.5.1.38, 3.5.5.4 | Potri.004G199600 or Potri.006G207700 or Potri.009G161001 or Potri.016G074200 or Potri.002G122900 or Potri.014G080600 or Potri.012G063400 or Potri.014G022900 | -
L-Citrulline:L-aspartate ligase (AMP-forming) | Adenosine 5-triphosphate + Aspartate + L-Citrulline → Diphosphate, Pyrophosphate + Adenosine 5-monophosphate + N-(L-Arginino)succinate | chloroplast | 6.3.4.5 | LOC125215002 or lcl_NC_062966.1_prot_XP_047958265.1_1880 | -
2-oxoglutaramate amidohydrolase | H2O, water + 2-Oxoglutaramate → Ammonia + alpha-Ketoglutarate, 2-Oxoglutarate + H+, proton | chloroplast | 3.5.1.111, 3.5.1.3 | AT5G12040 | -
2-oxosuccinamate amidohydrolase | H2O, water + 2-Oxosuccinamate → Ammonia + Oxaloacetate + H+, proton | chloroplast | 3.5.1.3 | AT5G12040 | -